# De Novo Triacylglycerol Biosynthesis TG(18:0/22:6(4Z,7Z,10Z,13Z,16Z,19Z)/18:0) (SMP0018839, PW019714)

Organism: Homo sapiens
Category: Metabolite Pathway / Metabolic

## Description
A triglyceride (TG, triacylglycerol, TAG, or triacylglyceride) is an ester derived from glycerol and three fatty acids. Triglycerides are the main constituents of body fat in humans and other animals, as well as vegetable fat. They are also present in the blood to enable the bidirectional transference of adipose fat and blood glucose from the liver, and are a major component of human skin oils. (Wikipedia) De novo biosynthesis of triglycerides is also known as the phosphatidic acid pathway, and it is mainly associated with the liver and adipose tissue. All membrane-localized enzymes are coloured dark green in the image. First, dihydroxyacetone phosphate (or glycerone phosphate) from glycolysis is used by the cytosolic enzyme glycerol-3-phosphate dehydrogenase [NAD(+)] to synthesize sn-glycerol 3-phosphate. Second, the mitochondrial outer membrane enzyme glycerol-3-phosphate acyltransferase esterifies an acyl-group to the sn-1 position of sn-glycerol 3-phosphate to form 1-acyl-sn-glycerol 3-phosphate (lysophosphatidic acid or LPA). The next three steps are localized to the endoplasmic reticulum membrane. The enzyme 1-acyl-sn-glycerol-3-phosphate acyltransferase converts LPA into phosphatidic acid (1,2-diacyl-sn-glycerol 3-phosphate) by esterifying an acyl-group to the sn-2 position of the glycerol backbone. Next, magnesium-dependent phosphatidate phosphatase catalyzes the conversion of phosphatidic acid into diacylglycerol. Last, the enzyme diacylglycerol O-acyltransferase synthesizes triacylglycerol from diacylglycerol and a fatty acyl-CoA.

## Reactions and transport
1. NADH + Dihydroxyacetone phosphate + Hydrogen Ion => NAD + Glycerol 3-phosphate; catalysed by Glycerol-3-phosphate dehydrogenase [NAD(+)], cytoplasmic (GPD1)
2. Stearoyl-CoA + Glycerol 3-phosphate => Coenzyme A + LPA(18:0/0:0); catalysed by Glycerol-3-phosphate acyltransferase 1, mitochondrial (GPAM)
3. Docosahexaenoyl-CoA + LPA(18:0/0:0) => Coenzyme A + PA(18:0/22:6(4Z,7Z,10Z,13Z,16Z,19Z)); catalysed by 1-acyl-sn-glycerol-3-phosphate acyltransferase alpha (AGPAT1)
4. Water + PA(18:0/22:6(4Z,7Z,10Z,13Z,16Z,19Z)) => DG(18:0/22:6(4Z,7Z,10Z,13Z,16Z,19Z)/0:0) + Phosphate; catalysed by Phosphatidate phosphatase LPIN1 (LPIN1)
5. DG(18:0/22:6(4Z,7Z,10Z,13Z,16Z,19Z)/0:0) + Stearoyl-CoA => Coenzyme A + TG(18:0/22:6(4Z,7Z,10Z,13Z,16Z,19Z)/18:0); catalysed by Diacylglycerol O-acyltransferase 1 (DGAT1)

## Linked pathways
Glycolysis via Dihydroxyacetone phosphate

## Proteins
Glycerol-3-phosphate acyltransferase 1, mitochondrial (GPAM, Q9HCL2); Glycerol-3-phosphate dehydrogenase [NAD(+)], cytoplasmic (GPD1, P21695); 1-acyl-sn-glycerol-3-phosphate acyltransferase alpha (AGPAT1, Q99943); Diacylglycerol O-acyltransferase 1 (DGAT1, O75907); Phosphatidate phosphatase LPIN1 (LPIN1, Q14693)

## Metabolites
Coenzyme A; DG(18:0/22:6(4Z,7Z,10Z,13Z,16Z,19Z)/0:0); Dihydroxyacetone phosphate; Docosahexaenoyl-CoA; Glycerol 3-phosphate; Hydrogen Ion; LPA(18:0/0:0); NAD; NADH; PA(18:0/22:6(4Z,7Z,10Z,13Z,16Z,19Z)); Phosphate; Stearoyl-CoA; TG(18:0/22:6(4Z,7Z,10Z,13Z,16Z,19Z)/18:0); Water

## References
PMID 18238778, PMID 21873652, PMID 16214399, PMID 8944226, PMID 24549054, PMID 7772607, PMID 14702039, PMID 17974005